Reactions with no subsystem in Bacteroides finegoldii DSM 17565 (part 1 of 2)
Subsystem of . (ModelSEED/MicrobiomeNotebooks), a genome-scale metabolic model of Bacteroides finegoldii DSM 17565. It holds 241 reactions and 261 genes.

1. FACOAL160(ISO) (rxn05250_c0), EC 6.2.1.3
   ATP + CoA + fa6 => PPi + AMP + fa6coa  (cytosol)
   Genes: DLBDDB_00055 or DLBDDB_01725 or DLBDDB_02055 or DLBDDB_13040 or DLBDDB_15480

2. isohexadecanoyl-lipoteichoic acid synthesis (n=24), linked, unsubstituted (rxn10297_c0), EC 2.7.8.12
   24 CDPglycerol + Diglucosyl-1,2 diisohexadecanoylglycerol <=> 24 CMP + 24 H+ + Isohexadecanoyllipoteichoic acid (n=24), linked, unsubstituted  (cytosol)
   Genes: DLBDDB_02455

3. isohexadecanoyl-lipoteichoic acid synthesis (n=24), linked, N-acetylglucosamine substituted (rxn10315_c0), EC 2.7.8.-
   24 UDP-N-acetylglucosamine + Isohexadecanoyllipoteichoic acid (n=24), linked, unsubstituted <=> 24 UDP + Isohexadecanoyllipoteichoic acid (n=24), linked, N-acetyl-D-glucosamine  (cytosol)
   Genes: DLBDDB_12205 or DLBDDB_13385 or DLBDDB_14580

4. [Acyl-carrier-protein] acetyltransferase (rxn05457_c0)
   CoA + Myristoyl-ACP <=> Myristoyl-CoA + ACP  (cytosol)
   Genes: DLBDDB_13510

5. stearyl-ACP:[acyl-carrier-protein] transferase (rxn05459_c0), EC 2.3.1.3
   CoA + H+ + Octodecanoyl-ACP <=> strcoa + ACP  (cytosol)
   Genes: DLBDDB_20755

6. acyl-[acyl-carrier-protein] synthetase  (n-C16:1) (rxn08017_c0), EC 6.2.1.20
   ATP + ACP + hexadecenoate => PPi + AMP + 2 H+ + Hexadecenoyl-ACP  (cytosol)
   Genes: DLBDDB_02505

7. laurate-[acyl-carrier-protein] ligase (rxn08020_c0), EC 6.2.1.20
   ATP + ddca + ACP => PPi + AMP + H+ + Dodecanoyl-ACP  (cytosol)
   Genes: DLBDDB_02505

8. glycerol-3-phosphate acyltransferase (C12:0) (rxn08546_c0), EC 2.3.1.15
   Glycerol-3-phosphate + Dodecanoyl-ACP => ACP + 1-dodecanoyl-sn-glycerol 3-phosphate  (cytosol)
   Genes: DLBDDB_02505

9. acyl-[acyl-carrier-protein] synthetase  (n-C14:1) (rxn08015_c0), EC 6.2.1.20
   ATP + ACP + tetradecenoate => PPi + AMP + 2 H+ + Tetradecenoyl-ACP  (cytosol)
   Genes: DLBDDB_02505

10. glycerol-3-phosphate acyltransferase (C14:1) (rxn08548_c0), EC 2.3.1.15
   2 H+ + Glycerol-3-phosphate + Tetradecenoyl-ACP => ACP + 1-tetradec-7-enoyl-sn-glycerol 3-phosphate  (cytosol)
   Genes: DLBDDB_02505

11. GramNegativeBiomass (bio1)
   0.0332 DNA + 0.6256 Protein + 0.2202 mRNA + 0.00548423 CoM + 0.00548423 5-O-({[(2S)-1-{[(1S)-1-carboxylato-4-{[(1S)-1-carboxylato-4-{[(1S)-1,3-dicarboxylatopropyl]amino}-4-oxobutyl]amino}-4-oxobutyl]amino}-1-oxopropan-2-yl]oxy}phosphinato)-1-deoxy-1-(8-hydroxy-2,4-dioxo-2H-pyrimido[4,5-b]quinolin-3-id-10(4H)-yl)-D-ribitol + 0.00548423 Calomide + 0.00548423 HTP + 0.00548423 Tetrahydrofolate + 0.00548423 Acetyl-CoA + 0.00548423 CoA + 0.00548423 NAD + 0.00548423 NADH + 0.00548423 NADP + 0.00548423 NADPH + 0.00548423 Succinyl-CoA + 0.00548423 methanofuran b + 0.00548423 Putrescine + 0.00548423 Spermidine + 0.00548423 ACP + 0.0106068 2,3-bis-O-geranylgeranyl-sn-glycero-1-phosphoethanolamine + 0.0106068 (2S)-2,3-bis{[(3R,7R,11R)-3,7,11,15-tetramethylhexadecyl]oxy}propyl (1S,2R,3S,4S,5R,6R)-2,3,4,6-tetrahydroxy-5-(phosphonatooxy)cyclohexyl phosphate + 0.0106068 2,3-O-diphytanyl-sn-glycero-1-phospho-myo-inositol + 0.0106068 2,3-O-phytanyl-sn-glycero-1-phosphoethanolamine + 0.0106068 (2S,8S,12E,16E,20E)-2-azaniumyl-13,17,21,25-tetramethyl-5-oxido-8-{[(2E,6E,10E)-3,7,11,15-tetramethylhexadeca-2,6,10,14-tetraen-1-yl]oxy}-4,6,10-trioxa-5-phosphahexacosa-12,16,20,24-tetraen-1-oate 5-oxide + 0.0106068 (2S,8S,13R,17R,21R)-2-azaniumyl-13,17,21,25-tetramethyl-5-oxido-8-{[(3R,7R,11R)-3,7,11,15-tetramethylhexadecyl]oxy}-4,6,10-trioxa-5-phosphahexacosan-1-oate 5-oxide + 0.00432681 UDP-glucose + 0.00432681 UDP-galactose + 0.00432681 UDP-N-acetyl-D-galactosamine + 0.00432681 UDPglucuronate + 40 ATP + 40 H2O => 0.00548423 Dimethylbenzimidazole + 0.00548423 Cobinamide + 39.9945 ADP + 0.00548423 apo-ACP + 39.9945 Phosphate + 40 H+ + Biomass  (cytosol)

12. aminopeptidase (rxn12637_c0), EC 3.4.13.18
   H2O + gly-asp-L <=> Glycine + L-Aspartate  (cytosol)
   Genes: DLBDDB_05800 or DLBDDB_12355

13. Gly-Phe aminopeptidase (rxn12846_c0), EC 3.4.11.2
   H2O + Gly-Phe <=> Glycine + L-Phenylalanine  (cytosol)
   Genes: DLBDDB_05800 or DLBDDB_12355

14. aminopeptidase (rxn12641_c0), EC 3.4.13.18
   H2O + L-alanylglycine <=> Glycine + L-Alanine  (cytosol)
   Genes: DLBDDB_05800 or DLBDDB_12355

15. Gly-Try aminopeptidase (rxn12847_c0), EC 3.4.11.2
   H2O + Gly-Tyr <=> Glycine + L-Tyrosine  (cytosol)
   Genes: DLBDDB_05800 or DLBDDB_12355

16. aminopeptidase (rxn12646_c0), EC 3.4.13.18
   H2O + Gly-Gln <=> Glycine + L-Glutamine  (cytosol)
   Genes: DLBDDB_05800 or DLBDDB_12355

17. Gly-Cys aminopeptidase (rxn12844_c0), EC 3.4.11.2
   H2O + Gly-Cys <=> Glycine + L-Cysteine  (cytosol)
   Genes: DLBDDB_05800 or DLBDDB_12355

18. methionyl aminopeptidase (rxn12634_c0)
   H2O + gly-glu-L <=> L-Glutamate + Glycine  (cytosol)
   Genes: DLBDDB_05800 or DLBDDB_12355

19. 10-Formyltetrahydrofolate:L-glutamate ligase (ADP-forming) (rxn01210_c0), EC 6.3.2.12, 6.3.2.17
   ATP + L-Glutamate + 10-Formyltetrahydrofolate => ADP + Phosphate + H+ + 10-Formyl-THF-L-glutamate  (cytosol)
   Genes: DLBDDB_11285 and DLBDDB_11285

20. Protein synthesis (B. subtilis) (rxn05296_c0)
   0.760143 L-Alanine + 27.7021 H2O + 35.617 ATP + 0.437749 L-Arginine + 0.356744 L-Asparagine + 0.356744 L-Aspartate + 0.135503 L-Cysteine + 0.38947 L-Glutamine + 0.38947 L-Glutamate + 0.9066 Glycine + 0.140237 L-Histidine + 0.429905 L-Isoleucine + 0.666697 L-Leucine + 0.507799 L-Lysine + 0.227461 L-Methionine + 0.274117 L-Phenylalanine + 0.327128 L-Proline + 0.319284 L-Serine + 0.375405 L-Threonine + 0.0841142 L-Tryptophan + 0.204066 L-Tyrosine + 0.626262 L-Valine => Protein + 35.617 ADP + 35.617 Phosphate + 35.617 H+  (cytosol)
   Genes: DLBDDB_14000 and DLBDDB_01770 and DLBDDB_08995 and DLBDDB_00065 and DLBDDB_09005 and DLBDDB_05675 and DLBDDB_05695 and DLBDDB_05745 and DLBDDB_01735 and DLBDDB_01345 and DLBDDB_10180 and DLBDDB_07300 and DLBDDB_05790 and DLBDDB_13745 and DLBDDB_05740 and DLBDDB_00070 and DLBDDB_01760 and DLBDDB_05280 and DLBDDB_05700 and DLBDDB_05780 and DLBDDB_05825 and DLBDDB_19705 and DLBDDB_05680 and DLBDDB_06470 and DLBDDB_05760 and DLBDDB_02545 and DLBDDB_00075 and DLBDDB_09000 and DLBDDB_14005 and DLBDDB_05735 and DLBDDB_05725 and DLBDDB_15785 and DLBDDB_05755 and DLBDDB_05815 and DLBDDB_05750 and DLBDDB_09300 and DLBDDB_21015 and DLBDDB_06785 and DLBDDB_01830 and DLBDDB_07120 and DLBDDB_05540 and DLBDDB_05765 and DLBDDB_15795 and DLBDDB_05785 and DLBDDB_11545 and DLBDDB_12305 and DLBDDB_05730 and DLBDDB_06740 and DLBDDB_02185 and DLBDDB_05720 and DLBDDB_05690 and DLBDDB_06545 and DLBDDB_06700 and DLBDDB_19150 and DLBDDB_15780 and DLBDDB_05770 and DLBDDB_04475 and DLBDDB_01850 and DLBDDB_05775 and DLBDDB_06780 and DLBDDB_18545 and DLBDDB_05710 and DLBDDB_13550 and DLBDDB_05820 and DLBDDB_04195 and DLBDDB_06775 and DLBDDB_05715 and DLBDDB_05705 and DLBDDB_01765 and DLBDDB_01775 and DLBDDB_19240 and DLBDDB_05835 and DLBDDB_05810

21. methionyl aminopeptidase (rxn12640_c0)
   H2O + ala-L-glu-L <=> L-Glutamate + L-Alanine  (cytosol)
   Genes: DLBDDB_05800 or DLBDDB_12355

22. methionyl aminopeptidase (rxn12644_c0)
   H2O + ala-L-Thr-L <=> L-Alanine + L-Threonine  (cytosol)
   Genes: DLBDDB_05800 or DLBDDB_12355

23. aminopeptidase (rxn12633_c0), EC 3.4.13.18
   H2O + ala-L-asp-L <=> L-Alanine + L-Aspartate  (cytosol)
   Genes: DLBDDB_05800 or DLBDDB_12355

24. aminopeptidase (rxn12642_c0), EC 3.4.13.18
   H2O + Ala-His <=> L-Alanine + L-Histidine  (cytosol)
   Genes: DLBDDB_05800 or DLBDDB_12355

25. methionyl aminopeptidase (rxn12636_c0)
   H2O + H+ + met-L-ala-L <=> L-Alanine + L-Methionine  (cytosol)
   Genes: DLBDDB_05800 or DLBDDB_12355

26. L-methionine:thioredoxin-disulfide S-oxidoreductase [L-methionine (R)-S-oxide-forming] (rxn07439_c0), EC 1.8.4.14
   H2O + L-Methionine + trdox <=> trdrd + L-Methionine (R)-S-oxide  (cytosol)
   Genes: DLBDDB_19615

27. O3-acetyl-L-serine:thiosulfate 2-amino-2-carboxyethyltransferase (reducing, L-cysteine-forming) (rxn05733_c0), EC 2.5.1.47, 2.5.1.49
   H2S2O3 + O-Acetyl-L-serine + trdrd => Acetate + H+ + Sulfite + L-Cysteine + trdox  (cytosol)
   Genes: DLBDDB_04780 or DLBDDB_19750

28. 7-mercaptoheptanoate synthase (rxn10424_c0)
   7-oxoheptanoic acid + NADH + H+ + L-Cysteine => 7-mercaptoheptanoic acid + NAD + L-Serine  (cytosol)

29. isohexadecanoyl-CDPdiacylglycerol-serine O-phosphatidyltransferase (rxn10231_c0), EC 2.7.8.8
   L-Serine + CDP-1,2-diisohexadecanoylglycerol => CMP + 2 H+ + Diisohexadecanoylphosphatidylserine  (cytosol)
   Genes: DLBDDB_00260

30. isohexadecanoyl-phosphatidylserine decarboxylase (rxn10237_c0), EC 4.1.1.65
   2 H+ + Diisohexadecanoylphosphatidylserine => CO2 + Diisohexadecanoylphosphatidylethanolamine  (cytosol)
   Genes: DLBDDB_00255

31. isotetradecanoyl-CDPdiacylglycerol-serine O-phosphatidyltransferase (rxn10228_c0), EC 2.7.8.8
   L-Serine + CDP-1,2-diisotetradecanoylglycerol => CMP + 2 H+ + Diisotetradecanoylphosphatidylserine  (cytosol)
   Genes: DLBDDB_00260

32. isotetradecanoyl-phosphatidylserine decarboxylase (rxn10234_c0), EC 4.1.1.65
   2 H+ + Diisotetradecanoylphosphatidylserine => CO2 + Diisotetradecanoylphosphatidylethanolamine  (cytosol)
   Genes: DLBDDB_00255

33. Phosphatidylserine syntase (n-C14:0) (rxn09206_c0), EC 2.7.8.8
   L-Serine + CDP-1,2-ditetradecanoylglycerol => CMP + 2 H+ + phosphatidylserine ditetradecanoyl  (cytosol)
   Genes: DLBDDB_00260

34. Phosphatidylserine decarboxylase (n-C14:0) (rxn09198_c0), EC 4.1.1.65
   2 H+ + phosphatidylserine ditetradecanoyl => CO2 + phosphatidylethanolamine ditetradecanoyl  (cytosol)
   Genes: DLBDDB_00255

35. Phosphatidylserine syntase (n-C16:1) (rxn09209_c0), EC 2.7.8.8
   L-Serine + CDP-1,2-dihexadec-9-enoylglycerol => CMP + 2 H+ + phosphatidylserine dihexadec-9-enoyl  (cytosol)
   Genes: DLBDDB_00260

36. Phosphatidylserine decarboxylase (n-C16:1) (rxn09201_c0), EC 4.1.1.65
   2 H+ + phosphatidylserine dihexadec-9-enoyl => CO2 + phosphatidylethanolamine dihexadec-9enoyl  (cytosol)
   Genes: DLBDDB_00255

37. anteisopentadecanoyl-CDPdiacylglycerol-serine O-phosphatidyltransferase (rxn10230_c0), EC 2.7.8.8
   L-Serine + CDP-1,2-dianteisopentadecanoylglycerol => CMP + 2 H+ + Dianteisopentadecanoylphosphatidylserine  (cytosol)
   Genes: DLBDDB_00260

38. anteisopentadecanoyl-phosphatidylserine decarboxylase (rxn10236_c0), EC 4.1.1.65
   2 H+ + Dianteisopentadecanoylphosphatidylserine => CO2 + Dianteisopentadecanoylphosphatidylethanolamine  (cytosol)
   Genes: DLBDDB_00255

39. anteisoheptadecanoyl-CDPdiacylglycerol-serine O-phosphatidyltransferase (rxn10227_c0), EC 2.7.8.8
   L-Serine + CDP-1,2-dianteisoheptadecanoylglycerol => CMP + 2 H+ + Dianteisoheptadecanoylphosphatidylserine  (cytosol)
   Genes: DLBDDB_00260

40. anteisoheptadecanoyl-phosphatidylserine decarboxylase (rxn10233_c0), EC 4.1.1.65
   2 H+ + Dianteisoheptadecanoylphosphatidylserine => CO2 + Dianteisoheptadecanoylphosphatidylethanolamine  (cytosol)
   Genes: DLBDDB_00255

41. Phosphatidylserine syntase (n-C18:0) (rxn09210_c0), EC 2.7.8.8
   L-Serine + CDP-1,2-dioctadecanoylglycerol => CMP + 2 H+ + phosphatidylserine dioctadecanoyl  (cytosol)
   Genes: DLBDDB_00260

42. Phosphatidylserine decarboxylase (n-C18:0) (rxn09202_c0), EC 4.1.1.65
   2 H+ + phosphatidylserine dioctadecanoyl => CO2 + phosphatidylethanolamine dioctadecanoyl  (cytosol)
   Genes: DLBDDB_00255

43. Phosphatidylserine syntase (n-C12:0) (rxn09205_c0), EC 2.7.8.8
   L-Serine + CDP-1,2-didodecanoylglycerol => CMP + 2 H+ + phosphatidylserine didodecanoyl  (cytosol)
   Genes: DLBDDB_00260

44. Phosphatidylserine decarboxylase (n-C12:0) (rxn09197_c0), EC 4.1.1.65
   2 H+ + phosphatidylserine didodecanoyl => CO2 + phosphatidylethanolamine didodecanoyl  (cytosol)
   Genes: DLBDDB_00255

45. isopentadecanoyl-CDPdiacylglycerol-serine O-phosphatidyltransferase (rxn10229_c0), EC 2.7.8.8
   L-Serine + CDP-1,2-diisopentadecanoylglycerol => CMP + 2 H+ + Diisopentadecanoylphosphatidylserine  (cytosol)
   Genes: DLBDDB_00260

46. isopentadecanoyl-phosphatidylserine decarboxylase (rxn10235_c0), EC 4.1.1.65
   2 H+ + Diisopentadecanoylphosphatidylserine => CO2 + Diisopentadecanoylphosphatidylethanolamine  (cytosol)
   Genes: DLBDDB_00255

47. isoheptadecanoyl-CDPdiacylglycerol-serine O-phosphatidyltransferase (rxn10226_c0), EC 2.7.8.8
   L-Serine + CDP-1,2-diisoheptadecanoylglycerol => CMP + 2 H+ + Diisoheptadecanoylphosphatidylserine  (cytosol)
   Genes: DLBDDB_00260

48. isoheptadecanoyl-phosphatidylserine decarboxylase (rxn10232_c0), EC 4.1.1.65
   2 H+ + Diisoheptadecanoylphosphatidylserine => CO2 + Diisoheptadecanoylphosphatidylethanolamine  (cytosol)
   Genes: DLBDDB_00255

49. Phosphatidylserine syntase (n-C18:1) (rxn09211_c0), EC 2.7.8.8
   L-Serine + CDP-1,2-dioctadec-11-enoylglycerol => CMP + 2 H+ + phosphatidylserine dioctadec-11-enoyl  (cytosol)
   Genes: DLBDDB_00260

50. Phosphatidylserine decarboxylase (n-C18:1) (rxn09203_c0), EC 4.1.1.65
   2 H+ + phosphatidylserine dioctadec-11-enoyl => CO2 + phosphatidylethanolamine dioctadec-11-enoyl  (cytosol)
   Genes: DLBDDB_00255

51. Glycerophosphodiester phosphodiesterase (Glycerophosphoserine) (rxn08668_c0), EC 3.1.4.46
   H2O + Glycerophosphoserine <=> L-Serine + H+ + Glycerol-3-phosphate  (cytosol)
   Genes: DLBDDB_11895 or DLBDDB_15690

52. Phosphatidylserine syntase (n-C14:1) (rxn09207_c0), EC 2.7.8.8
   L-Serine + CDP-1,2-ditetradec-7-enoylglycerol => CMP + 2 H+ + phosphatidylserine ditetradec-7-enoyl  (cytosol)
   Genes: DLBDDB_00260

53. Phosphatidylserine decarboxylase (n-C14:1) (rxn09199_c0), EC 4.1.1.65
   2 H+ + phosphatidylserine ditetradec-7-enoyl => CO2 + phosphatidylethanolamine ditetradec-7-enoyl  (cytosol)
   Genes: DLBDDB_00255

54. Phosphatidylserine syntase (n-C16:0) (rxn09208_c0), EC 2.7.8.8
   L-Serine + CDP-1,2-dihexadecanoylglycerol => CMP + 2 H+ + phosphatidylserine dihexadecanoyl  (cytosol)
   Genes: DLBDDB_00260

55. Phosphatidylserine decarboxylase (n-C16:0) (rxn09200_c0), EC 4.1.1.65
   2 H+ + phosphatidylserine dihexadecanoyl => CO2 + phosphatidylethanolamine dihexadecanoyl  (cytosol)
   Genes: DLBDDB_00255

56. glycerol-3-phosphate acyltransferase (C16:0) (rxn08549_c0), EC 2.3.1.15
   2 H+ + Glycerol-3-phosphate + Palmitoyl-ACP => ACP + 1-hexadecanoyl-sn-glycerol 3-phosphate  (cytosol)
   Genes: DLBDDB_02505

57. peptide-methionine:thioredoxin-disulfide S-oxidoreductase (rxn07438_c0), EC 1.8.4.12
   H2O + trdox + Peptide-L-methionine <=> trdrd + Peptide-L-methionine (R)-S-oxide  (cytosol)
   Genes: DLBDDB_06435

58. hydrogen peroxide reductase (thioredoxin) (rxn09296_c0), EC 1.11.1.-
   H2O2 + trdrd => 2 H2O + trdox  (cytosol)
   Genes: DLBDDB_18460

59. aminopeptidase (rxn12635_c0), EC 3.4.13.18
   H2O + Gly-Met <=> Glycine + L-Methionine  (cytosol)
   Genes: DLBDDB_05800 or DLBDDB_12355

60. Gly-Leu aminopeptidase (rxn12845_c0), EC 3.4.11.2
   H2O + Gly-Leu <=> Glycine + L-Leucine  (cytosol)
   Genes: DLBDDB_05800 or DLBDDB_12355

61. methionyl aminopeptidase (rxn12645_c0)
   H2O + gly-asn-L <=> Glycine + L-Asparagine  (cytosol)
   Genes: DLBDDB_05800 or DLBDDB_12355

62. Sulfate adenyltransferase (rxn09240_c0)
   H2O + ATP + GTP + Sulfate => Phosphate + PPi + GDP + H+ + APS  (cytosol)
   Genes: DLBDDB_15830 and DLBDDB_15835

63. O-Succinylbenzoyl-CoA 1,4-dihydroxy-2-naphthoate-lyase (rxn02898_c0), EC 4.1.3.36
   Succinylbenzoyl-CoA => CoA + 1-4-Dihydroxy-2-naphthoate  (cytosol)
   Genes: DLBDDB_17635

64. succinate dehyrdogenase (rxn10126_c0)
   FADH2 + Ubiquinone-8 => FAD + H+ + Ubiquinol-8  (cytosol)
   Genes: DLBDDB_04890 and DLBDDB_04895

65. 1-tetradecanoyl-sn-glycerol 3-phosphate O-acyltransferase (n-C14:0) (rxn08084_c0), EC 2.3.1.51
   H+ + Myristoyl-ACP + 1-tetradecanoyl-sn-glycerol 3-phosphate => ACP + 1,2-ditetradecanoyl-sn-glycerol 3-phosphate  (cytosol)
   Genes: DLBDDB_09735 or DLBDDB_16600

66. CDP-diacylglycerol synthetase (n-C14:0) (rxn08307_c0), EC 2.7.7.41
   CTP + 1,2-ditetradecanoyl-sn-glycerol 3-phosphate => PPi + H+ + CDP-1,2-ditetradecanoylglycerol  (cytosol)
   Genes: DLBDDB_07360 or DLBDDB_09740

67. isohexadecanoyl-phosphatidate cytidylyltransferase (rxn10225_c0), EC 2.7.7.41
   CTP + 1,2-diisohexadecanoyl-sn-glycerol 3-phosphate => PPi + H+ + CDP-1,2-diisohexadecanoylglycerol  (cytosol)
   Genes: DLBDDB_07360 or DLBDDB_09740

68. Lactose galactohydrolase (rxn00816_c0), EC 3.2.1.108, 3.2.1.23
   H2O + LACT <=> D-Glucose + Galactose  (cytosol)
   Genes: DLBDDB_01460 or DLBDDB_01485 or DLBDDB_02585 or DLBDDB_05475 or DLBDDB_07705 or DLBDDB_07710 or DLBDDB_07770 or DLBDDB_08580 or DLBDDB_08805 or DLBDDB_14170 or DLBDDB_14195 or DLBDDB_14200 or DLBDDB_14210 or DLBDDB_15985 or DLBDDB_16140 or DLBDDB_18295 or DLBDDB_18685 or DLBDDB_19445 or DLBDDB_19485 or DLBDDB_20480

69. Maltodextrin glucosidase (maltopentaose) (rxn08934_c0)
   H2O + Maltopentaose <=> D-Glucose + Maltotetraose  (cytosol)
   Genes: DLBDDB_05330

70. Maltodextrin glucosidase (maltohexaose) (rxn08935_c0)
   H2O + Maltohexaose <=> D-Glucose + Maltopentaose  (cytosol)
   Genes: DLBDDB_05330

71. D-glucose aldose-ketose-isomerase (rxn00223_c0), EC 5.3.1.5
   D-Glucose <=> D-Fructose  (cytosol)
   Genes: DLBDDB_13530

72. ATP:D-fructose 6-phosphotransferase (rxn00547_c0), EC 2.7.1.1, 2.7.1.4
   ATP + D-Fructose => ADP + H+ + D-fructose-6-phosphate  (cytosol)
   Genes: DLBDDB_02825 or DLBDDB_19405

73. D-mannose-6-phosphate aldose-ketose-isomerase (rxn00559_c0), EC 5.3.1.8
   D-mannose-6-phosphate <=> D-fructose-6-phosphate  (cytosol)
   Genes: DLBDDB_15890 or DLBDDB_20960 or DLBDDB_15890 or DLBDDB_20960

74. D-glucose-6-phosphate aldose-ketose-isomerase (rxn00558_c0), EC 5.3.1.9
   D-glucose-6-phosphate <=> D-fructose-6-phosphate  (cytosol)
   Genes: DLBDDB_21025

75. beta-glucosidase (methyl-alpha-D-glucoside) (rxn09978_c0), EC 3.2.1.21
   H2O + alpha-Methyl-D-glucoside <=> D-Glucose + Methanol  (cytosol)
   Genes: DLBDDB_01110 or DLBDDB_01665 or DLBDDB_01670 or DLBDDB_01900 or DLBDDB_01905 or DLBDDB_02765 or DLBDDB_04785 or DLBDDB_04790 or DLBDDB_05415 or DLBDDB_05485 or DLBDDB_05490 or DLBDDB_07015 or DLBDDB_07040 or DLBDDB_09220 or DLBDDB_09545 or DLBDDB_15665 or DLBDDB_15685 or DLBDDB_19495 or DLBDDB_19505 or DLBDDB_19510

76. beta-glucosidase (rxn09979_c0), EC 3.2.1.21
   H2O + beta-Methylglucoside <=> D-Glucose + Methanol  (cytosol)
   Genes: DLBDDB_01110 or DLBDDB_01665 or DLBDDB_01670 or DLBDDB_01900 or DLBDDB_01905 or DLBDDB_02765 or DLBDDB_04785 or DLBDDB_04790 or DLBDDB_05415 or DLBDDB_05485 or DLBDDB_05490 or DLBDDB_07015 or DLBDDB_07040 or DLBDDB_09220 or DLBDDB_09545 or DLBDDB_15665 or DLBDDB_15685 or DLBDDB_19495 or DLBDDB_19505 or DLBDDB_19510

77. Amylomaltase (maltohexaose) (rxn08129_c0), EC 2.4.1.25
   Maltose + Maltohexaose <=> D-Glucose + Maltoheptaose  (cytosol)
   Genes: DLBDDB_00020

78. Maltodextrin phosphorylase (maltopentaose) (rxn08941_c0)
   Phosphate + Maltopentaose <=> Glucose-1-phosphate + Maltotetraose  (cytosol)
   Genes: DLBDDB_08290 or DLBDDB_11485

79. 1,4-alpha-glucan-branching enzyme (rxn05740_c0)
   Phosphate + Glycogen <=> Glucose-1-phosphate + glycogen(n-1)  (cytosol)
   Genes: DLBDDB_08290 or DLBDDB_11485

80. Maltodextrin phosphorylase (maltohexaose) (rxn08942_c0)
   Phosphate + Maltohexaose <=> Glucose-1-phosphate + Maltopentaose  (cytosol)
   Genes: DLBDDB_08290 or DLBDDB_11485

81. CDP-diacylglycerol synthetase (n-C14:1) (rxn08308_c0), EC 2.7.7.41
   CTP + 1,2-ditetradec-7-enoyl-sn-glycerol 3-phosphate => PPi + H+ + CDP-1,2-ditetradec-7-enoylglycerol  (cytosol)
   Genes: DLBDDB_07360 or DLBDDB_09740

82. 6-methyl-trans-oct-2-enoyl-ACP:NAD+ oxidoreductase (A-specific) (rxn05434_c0), EC 1.3.1.0
   NADH + H+ + 6-methyl-trans-oct-2-enoyl-ACP => NAD + 6-methyl-octanoyl-ACP  (cytosol)
   Genes: DLBDDB_08660

83. Glycerophosphodiester phosphodiesterase (Glycerophosphoglycerol) (rxn08669_c0), EC 3.1.4.46
   H2O + Glycerophosphoglycerol => H+ + Glycerol-3-phosphate + Glycerol  (cytosol)
   Genes: DLBDDB_11895 or DLBDDB_15690

84. 12-methyl-trans-tetra-dec-2-enoyl-ACP:NAD+ oxidoreductase (A-specific) (rxn05437_c0), EC 1.3.1.0
   NADH + H+ + 12-methyl-trans-tetra-dec-2-enoyl-ACP => NAD + 12-methyl-tetra-decanoyl-ACP  (cytosol)
   Genes: DLBDDB_08660

85. 13-methyl-3-oxo-tetra-decanoyl-ACP:NADP+ oxidoreductase (rxn05401_c0), EC 1.1.1.0
   NADPH + H+ + 13-methyl-3-oxo-tetra-decanoyl-ACP <=> NADP + 13-methyl-3-hydroxy-tetra-decanoyl-ACP  (cytosol)
   Genes: DLBDDB_00930

86. ATP:L-selenomethione S-adenosyltransferase (rxn03264_c0), EC 2.5.1.6
   H2O + ATP + Selenomethionine => Phosphate + PPi + H+ + Se-Adenosylselenomethionine  (cytosol)
   Genes: DLBDDB_04230

87. 8-methyl-3-oxo-nonanoyl-ACP:NADP+ oxidoreductase (rxn05418_c0), EC 1.1.1.0
   NADPH + H+ + 8-methyl-3-oxo-nonanoyl-ACP <=> NADP + 8-methyl-3-hydroxy-nonanoyl-ACP  (cytosol)
   Genes: DLBDDB_00930

88. NAD kinase (dTTP) (rxn10060_c0), EC 2.7.1.23
   NAD + TTP => NADP + H+ + dTDP  (cytosol)
   Genes: DLBDDB_06900

89. methionyl aminopeptidase (rxn12638_c0)
   H2O + gly-pro-L => Glycine + L-Proline  (cytosol)
   Genes: DLBDDB_05800 or DLBDDB_12355

90. FACOAL150(anteiso) (rxn05248_c0), EC 6.2.1.3
   ATP + CoA + fa4 => PPi + AMP + fa4coa  (cytosol)
   Genes: DLBDDB_00055 or DLBDDB_01725 or DLBDDB_02055 or DLBDDB_13040 or DLBDDB_15480

91. UDP-N-acetyl-D-mannosaminuronic acid transferase (rxn08045_c0)
   Undecaprenyl diphospho N-acetyl-glucosamine + UDP-N-acetyl-D-mannosaminouronate <=> UDP + Undecaprenyl-diphospho-N-acetylglucosamine-N-acetylmannosaminuronate  (cytosol)
   Genes: DLBDDB_14470

92. isotetradecanoyl-phosphatidate cytidylyltransferase (rxn10222_c0), EC 2.7.7.41
   CTP + 1,2-diisotetradecanoyl-sn-glycerol 3-phosphate => PPi + H+ + CDP-1,2-diisotetradecanoylglycerol  (cytosol)
   Genes: DLBDDB_07360 or DLBDDB_09740

93. N-Acetyl-D-glucosamine(anhydrous)N-Acetylmuramyl-tetrapeptide beta -1,4-N-acetylglucosaminidase (rxn08078_c0)
   H2O + N-Acetyl-D-glucosamine(anhydrous)N-Acetylmuramyl-tetrapeptide <=> N-Acetyl-D-glucosamine + 1,6-anhydrous-N-Acetylmuramyl-tetrapeptide  (cytosol)
   Genes: DLBDDB_06485

94. anhydrous-N-Acetylmuramyl-tetrapeptide amidase (rxn08124_c0)
   H2O + 1,6-anhydrous-N-Acetylmuramyl-tetrapeptide <=> L-alanine-D-glutamate-meso-2,6-diaminoheptanedioate-D-alanine + 1,6-anhydrous-N-Acetylmuramate  (cytosol)
   Genes: DLBDDB_10445 or DLBDDB_12215 or DLBDDB_12620 or DLBDDB_14460 or DLBDDB_14815 or DLBDDB_17400 or DLBDDB_17845 or DLBDDB_20030 or DLBDDB_20550 or DLBDDB_21080

95. N-Acetyl-D-glucosamine(anhydrous)N-Acetylmuramyl-tetrapeptide amidase (rxn08076_c0)
   H2O + N-Acetyl-D-glucosamine(anhydrous)N-Acetylmuramyl-tetrapeptide <=> L-alanine-D-glutamate-meso-2,6-diaminoheptanedioate-D-alanine + N-Acetyl-D-glucosamine(anhydrous)N-Acetylmuramic acid  (cytosol)
   Genes: DLBDDB_10445 or DLBDDB_12215 or DLBDDB_12620 or DLBDDB_14460 or DLBDDB_14815 or DLBDDB_17400 or DLBDDB_17845 or DLBDDB_20030 or DLBDDB_20550 or DLBDDB_21080

96. N-Acetyl-D-glucosamine(anhydrous)N-Acetylmuramyl-tripeptide amidase (rxn08073_c0)
   H2O + N-Acetyl-D-glucosamine(anhydrous)N-Acetylmuramyl-tripeptide <=> L-alanine-D-glutamate-meso-2,6-diaminoheptanedioate + N-Acetyl-D-glucosamine(anhydrous)N-Acetylmuramic acid  (cytosol)
   Genes: DLBDDB_10445 or DLBDDB_12215 or DLBDDB_12620 or DLBDDB_14460 or DLBDDB_14815 or DLBDDB_17400 or DLBDDB_17845 or DLBDDB_20030 or DLBDDB_20550 or DLBDDB_21080

97. anhydrous-N-Acetylmuramyl-tripeptide amidase (rxn08123_c0)
   H2O + 1,6-anhydrous-N-Acetylmuramyl-tripeptide <=> L-alanine-D-glutamate-meso-2,6-diaminoheptanedioate + 1,6-anhydrous-N-Acetylmuramate  (cytosol)
   Genes: DLBDDB_10445 or DLBDDB_12215 or DLBDDB_12620 or DLBDDB_14460 or DLBDDB_14815 or DLBDDB_17400 or DLBDDB_17845 or DLBDDB_20030 or DLBDDB_20550 or DLBDDB_21080

98. 8-methyl-trans-dec-2-enoyl-ACP:NAD+ oxidoreductase (A-specific) (rxn05435_c0), EC 1.3.1.0
   NADH + H+ + 8-methyl-trans-dec-2-enoyl-ACP => NAD + 8-methyl-decanoyl-ACP  (cytosol)
   Genes: DLBDDB_08660

99. 14-methyl-trans-pentadec-2-enoyl-ACP:NAD+ oxidoreductase (A-specific) (rxn05450_c0), EC 1.3.1.0
   NADH + H+ + 14-methyl-trans-pentadec-2-enoyl-ACP => NAD + 14-methyl-pentadecanoyl-ACP  (cytosol)
   Genes: DLBDDB_08660

100. 4-methyl-3-oxo-pentanoyl-ACP:NADP+ oxidoreductase (rxn05410_c0), EC 1.1.1.0
   NADPH + H+ + 4-methyl-3-oxo-pentanoyl-ACP <=> NADP + 4-methyl-3-hydroxy-pentanoyl-ACP  (cytosol)
   Genes: DLBDDB_00930

101. 13-methyl-trans-tetra-dec-2-enoyl-ACP:NAD+ oxidoreductase (A-specific) (rxn05443_c0), EC 1.3.1.0
   NADH + H+ + 13-methyl-trans-tetra-dec-2-enoyl-ACP => NAD + 13-methyl-tetra-decanoyl-ACP  (cytosol)
   Genes: DLBDDB_08660

102. 10-methyl-3-oxo-undecanoyl-ACP:NADP+ oxidoreductase (rxn05422_c0), EC 1.1.1.0
   NADPH + H+ + 10-methyl-3-oxo-undecanoyl-ACP <=> NADP + 10-methyl-3-hydroxy-undecanoyl-ACP  (cytosol)
   Genes: DLBDDB_00930

103. 5-methyl-3-oxo-hexanoyl-ACP:NADP+ oxidoreductase (rxn05385_c0), EC 1.1.1.0
   NADPH + H+ + 5-methyl-3-oxo-hexanoyl-ACP <=> NADP + 5-methyl-3-hydroxy-hexanoyl-ACP  (cytosol)
   Genes: DLBDDB_00930

104. 5-methyl-3-hydroxy-hexanoyl-ACP hydro-lyase (rxn05386_c0), EC 4.2.1.0
   5-methyl-3-hydroxy-hexanoyl-ACP <=> H2O + 5-methyl-trans-hex-2-enoyl-ACP  (cytosol)
   Genes: DLBDDB_08705

105. 5-methyl-trans-hex-2-enoyl-ACP:NAD+ oxidoreductase (A-specific) (rxn05439_c0), EC 1.3.1.0
   NADH + H+ + 5-methyl-trans-hex-2-enoyl-ACP => NAD + 5-methyl-hexanoyl-ACP  (cytosol)
   Genes: DLBDDB_08660

106. isoheptadecanoyl-lipoteichoic acid synthesis (n=24), linked, unsubstituted (rxn10292_c0), EC 2.7.8.12
   24 CDPglycerol + Diglucosyl-1,2 diisoheptadecanoylglycerol <=> 24 CMP + 24 H+ + Isoheptadecanoyllipoteichoic acid (n=24), linked, unsubstituted  (cytosol)
   Genes: DLBDDB_02455

107. Undecaprenyl-diphospho-N-acetylmuramoyl-(N-acetylglucosamine)- (rxn03406_c0), EC 6.3.1.2
   ATP + NH3 + Undecaprenyl-diphospho-N-acetylmuramoyl-(N-acetylglucosamine)-L-alanyl-D-glutamyl-L-lysyl-D-alanyl-D-alanine => ADP + Phosphate + H+ + Undecaprenyl-diphospho-N-acetylmuramoyl-(N-acetylglucosamine)-L-alanyl-D-glutaminyl-L-lysyl-D-alanyl-D-alanine  (cytosol)
   Genes: DLBDDB_13495

108. myo-Inositol-1-phosphate synthase (rxn00609_c0)
   Inositol 1-phosphate <=> D-glucose-6-phosphate  (cytosol)
   Genes: DLBDDB_10465

109. 10-methyl-trans-undec-2-enoyl-ACP:NAD+ oxidoreductase (A-specific) (rxn05448_c0), EC 1.3.1.0
   NADH + H+ + 10-methyl-trans-undec-2-enoyl-ACP => NAD + 10-methyl-undecanoyl-ACP  (cytosol)
   Genes: DLBDDB_08660

110. 6-methyl-trans-hept-2-enoyl-ACP:NAD+ oxidoreductase (A-specific) (rxn05446_c0), EC 1.3.1.0
   NADH + H+ + 6-methyl-trans-hept-2-enoyl-ACP => NAD + 6-methyl-heptanoyl-ACP  (cytosol)
   Genes: DLBDDB_08660

111. stearoyl-lipoteichoic acid synthesis (n=24), linked, unsubstituted (rxn10291_c0), EC 2.7.8.12
   24 CDPglycerol + Diglucosyl-1,2 distearoylglycerol <=> 24 CMP + 24 H+ + Stearoyllipoteichoic acid (n=24), linked, unsubstituted  (cytosol)
   Genes: DLBDDB_02455

112. stearoyl-lipoteichoic acid synthesis (n=24), linked, N-acetylglucosamine substituted (rxn10309_c0), EC 2.7.8.-
   24 UDP-N-acetylglucosamine + Stearoyllipoteichoic acid (n=24), linked, unsubstituted <=> 24 UDP + Stearoyllipoteichoic acid (n=24), linked, N-acetyl-D-glucosamine  (cytosol)
   Genes: DLBDDB_12205 or DLBDDB_13385 or DLBDDB_14580

113. guanylate kinase (GMP:dATP) (rxn09562_c0)
   H+ + dATP + GMP <=> GDP + dADP  (cytosol)
   Genes: DLBDDB_20240

114. 3-hydroxyacyl-[acyl-carrier-protein] dehydratase (n-C12:1) (rxn07976_c0), EC 4.2.1.61
   (R)-3-hydroxy-cis-dodec-5-enoyl-[acyl-carrier protein] <=> H2O + trans-3-cis-5-dodecenoyl-[acyl-carrier protein]  (cytosol)
   Genes: DLBDDB_08705

115. CDP-diacylglycerol synthetase (n-C18:0) (rxn08311_c0), EC 2.7.7.41
   CTP + 1,2-dioctadecanoyl-sn-glycerol 3-phosphate => PPi + H+ + CDP-1,2-dioctadecanoylglycerol  (cytosol)
   Genes: DLBDDB_07360 or DLBDDB_09740

116. murein D,D-carboxypeptidase (murein5p4p) (periplasm) (rxn08893_c0), EC 3.4.16.4
   H2O + two linked disacharide pentapeptide and tetrapeptide murein units (uncrosslinked, middle of chain) <=> D-Alanine + two linked disacharide tetrapeptide murein units (uncrosslinked, middle of chain)  (cytosol)
   Genes: DLBDDB_03055 or DLBDDB_04305